One subsystem of AGORA2 Staphylococcus aureus M1224, a genome-scale metabolic model of Staphylococcus aureus M1224, version 2.01: 33 reactions and 33 genes.

reaction | equation | compartment | EC | gene rule | PMID
6-phospho-beta-glucosidase | H2O + Salicin 6-phosphate => 2-(Hydroxymethyl)phenol + D-Glucose 6-phosphate | cytosol | 3.2.1.86 | WWC_RS05135 | -
alpha-D-Glucose 6-phosphate ketol-isomerase | D-Glucose 6-phosphate <=> beta-D-glucose 6-phosphate | cytosol | 5.3.1.9 | WWC_RS08385 | -
beta-D-Glucose 6-phosphate ketol-isomerase | beta-D-glucose 6-phosphate <=> D-Fructose 6-phosphate | cytosol | 5.3.1.9 | WWC_RS08385 | -
Phosphofructokinase | ATP + D-Fructose 6-phosphate => ADP + D-Fructose 1,6-bisphosphate + H+ | cytosol | 2.7.1.11 | 1169269.3.1590_22.peg | -
Fructose-Bisphosphate Aldolase | D-Fructose 1,6-bisphosphate <=> Dihydroxyacetone phosphate + Glyceraldehyde 3-phosphate | cytosol | 4.1.2.13 | 1169269.3.2012_5.peg or 1169269.3.2508_4.peg | -
Triose-Phosphate Isomerase | Dihydroxyacetone phosphate <=> Glyceraldehyde 3-phosphate | cytosol | 5.3.1.1 | 1169269.3.692_45.peg | -
Glyceraldehyde-3-Phosphate Dehydrogenase | Glyceraldehyde 3-phosphate + NAD+ + phosphate <=> 3-Phospho-D-glyceroyl phosphate + H+ + NADH | cytosol | 1.2.1.12, 1.2.1.59 | - | -
Acylphosphatase | 3-Phospho-D-glyceroyl phosphate + H2O => 3-Phospho-D-glycerate + H+ + phosphate | cytosol | 3.6.1.7 | WWC_RS10710 | -
Phosphoglycerate Kinase | 3-Phospho-D-glycerate + ATP <=> 3-Phospho-D-glyceroyl phosphate + ADP | cytosol | 2.7.2.3 | 1169269.3.691_30.peg | -
D-Glyceraldehyde-3-phosphate:NADP+ oxidoreductase(phosphorylating) | Glyceraldehyde 3-phosphate + NADP+ + phosphate <=> 3-Phospho-D-glyceroyl phosphate + H+ + NADPH | cytosol | 1.2.1.13, 1.2.1.59 | 1169269.3.1579_15.peg or 1169269.3.1810_12.peg | -
Phosphoglycerate Mutase | D-Glycerate 2-phosphate <=> 3-Phospho-D-glycerate | cytosol | 5.4.2.1, 5.4.2.11, 5.4.2.12 | 1169269.3.2320_33.peg or 1169269.3.693_34.peg | -
Fructose-Bisphosphatase | D-Fructose 1,6-bisphosphate + H2O => D-Fructose 6-phosphate + phosphate | cytosol | 3.1.3.11 | 1169269.3.2415_9.peg | -
Glucose-6-Phosphate Isomerase | D-Glucose 6-phosphate <=> D-Fructose 6-phosphate | cytosol | 5.3.1.9 | 1169269.3.826_27.peg | -
Phosphoglucomutase | D-Glucose 1-phosphate <=> D-Glucose 6-phosphate | cytosol | 5.4.2.2, 5.4.2.5, 5.4.2.8 | - | -
Salicin 6 phosphate glucohydrolase | H2O + Salicin 6-phosphate => 2-(Hydroxymethyl)phenol + beta-D-glucose 6-phosphate | cytosol | 3.2.1.86 | WWC_RS05135 | -
Arbutin 6-phosphate glucohydrolase | Arbutin 6-phosphate + H2O => D-Glucose 6-phosphate + Hydroquinone | cytosol | 3.2.1.86 | WWC_RS05135 | -
Arbutin 6-phosphate glucohydrolase | Arbutin 6-phosphate + H2O => beta-D-glucose 6-phosphate + Hydroquinone | cytosol | 3.2.1.86 | WWC_RS05135 | -
alcohol dehydrogenase (ethanol) | Ethanol + NAD+ <=> Acetaldehyde + H+ + NADH | cytosol | 1.1.1.1, 1.1.1.71 | WWC_RS06870 or WWC_RS04560 | -
Aldehyde Dehydrogenase (Acetaldehyde, NAD) | Acetaldehyde + H2O + NAD+ => Acetate + 2 H+ + NADH | cytosol | 1.2.1.3, 1.2.1.5 | WWC_RS13390 or WWC_RS14355 | -
Acetyl Coenzyme A Synthetase | Acetate + ATP + CoA => Acetyl-CoA + AMP + Diphosphate | cytosol | 6.2.1.1 | WWC_RS12285 | -
pyruvate dehydrogenase (dihydrolipoamide) reversible | S-Acetyldihydrolipoamide + CoA <=> Acetyl-CoA + dihydrolipoamide | cytosol | 2.3.1.12 | WWC_RS09030 | -
pyruvate dehydrogenase (dihydrolipoamide dehydrogenase) | dihydrolipoamide + NAD+ => H+ + lipoamide + NADH | cytosol | 1.8.1.4 | WWC_RS11250 or WWC_RS09035 or WWC_RS06815 | -
Thiamin diphosphate carboxylase | Acetaldehyde + Thiamine diphosphate <=> Hydroxy ethyl Thiamin diphosphate | cytosol | - | WWC_RS04750 | -
aldehyde dehydrogenase D glyceraldehyde NAD | D-Glyceraldehyde + H2O + NAD+ => D-glycerate + 2 H+ + NADH | cytosol | - | WWC_RS13390 or WWC_RS14355 | -
6-phospho-beta-glucosidase | 6-Phospho-beta-D-glucosyl-(1,4)-D-glucose + H2O => D-Glucose 6-phosphate + D-glucose | cytosol | 3.2.1.86 | WWC_RS05135 | -
aldose 1-epimerase (glucose), reversible | beta D-glucose <=> D-glucose | cytosol | 5.1.3.3 | WWC_RS15545 | -
Hexokinase (D-Glucose:ATP) | ATP + D-glucose => ADP + D-Glucose 6-phosphate + H+ | cytosol | 2.7.1.1, 2.7.1.2 | WWC_RS11390 | -
Enolase | D-Glycerate 2-phosphate <=> H2O + Phosphoenolpyruvate | cytosol | 4.2.1.11 | 1169269.3.694_3.peg | -
Pyruvate Kinase | ADP + H+ + Phosphoenolpyruvate => ATP + Pyruvate | cytosol | 2.7.1.40 | 1169269.3.1589_36.peg | -
L-Lactate Dehydrogenase | L-lactate + NAD+ <=> H+ + NADH + Pyruvate | cytosol | 1.1.1.27 | WWC_RS16835 or WWC_RS05010 | -
fructose-1-phosphate kinase | ATP + D-Fructose 1-phosphate => ADP + D-Fructose 1,6-bisphosphate + H+ | cytosol | 2.7.1.56 | WWC_RS07335 and WWC_RS14855 | -
ATPD-glucose 6-phosphotransferase | ATP + beta D-glucose => ADP + beta-D-glucose 6-phosphate + H+ | cytosol | 2.7.1.1 | WWC_RS11390 | -
Phosphofructokinase | ATP + D-Tagatose 6-phosphate => ADP + H+ + D-Tagatose 1,6-biphosphate | cytosol | 2.7.1.11 | (WWC_RS07335 and WWC_RS14855) or WWC_RS12115 | -

Subsystem: Glycolysis/gluconeogenesis